Organism: Homo sapiens
Category: Metabolic

Summary:
A triglyceride (TG, triacylglycerol, TAG, or triacylglyceride) is an ester derived from glycerol and three fatty acids. Triglycerides are the main constituents of body fat in humans and other animals, as well as vegetable fat. They are also present in the blood to enable the bidirectional transference of adipose fat and blood glucose from the liver, and are a major component of human skin oils. (Wikipedia) De novo biosynthesis of triglycerides is also known as the phosphatidic acid pathway, and it is mainly associated with the liver and adipose tissue. All membrane-localized enzymes are coloured dark green in the image. First, dihydroxyacetone phosphate (or glycerone phosphate) from glycolysis is used by the cytosolic enzyme glycerol-3-phosphate dehydrogenase [NAD(+)] to synthesize sn-glycerol 3-phosphate. Second, the mitochondrial outer membrane enzyme glycerol-3-phosphate acyltransferase esterifies an acyl-group to the sn-1 position of sn-glycerol 3-phosphate to form 1-acyl-sn-glycerol 3-phosphate (lysophosphatidic acid or LPA). The next three steps are localized to the endoplasmic reticulum membrane. The enzyme 1-acyl-sn-glycerol-3-phosphate acyltransferase converts LPA into phosphatidic acid (1,2-diacyl-sn-glycerol 3-phosphate) by esterifying an acyl-group to the sn-2 position of the glycerol backbone. Next, magnesium-dependent phosphatidate phosphatase catalyzes the conversion of phosphatidic acid into diacylglycerol. Last, the enzyme diacylglycerol O-acyltransferase synthesizes triacylglycerol from diacylglycerol and a fatty acyl-CoA.

Proteins:
Glycerol-3-phosphate acyltransferase 1, mitochondrial (GPAM, Q9HCL2); Glycerol-3-phosphate dehydrogenase [NAD(+)], cytoplasmic (GPD1, P21695); 1-acyl-sn-glycerol-3-phosphate acyltransferase alpha (AGPAT1, Q99943); Diacylglycerol O-acyltransferase 1 (DGAT1, O75907); Phosphatidate phosphatase LPIN1 (LPIN1, Q14693)

Metabolites:
Coenzyme A; DG(14:1(9Z)/20:1(11Z)/0:0); Dihydroxyacetone phosphate; Eicosatetraenoyl-CoA; Glycerol 3-phosphate; Gondoyl-CoA; Hydrogen Ion; LPA(14:1(9Z)/0:0); Myristoleoyl-CoA; NAD; NADH; PA(14:1(9Z)/20:1(11Z)); Phosphate; TG(14:1(9Z)/20:1(11Z)/20:4(8Z,11Z,14Z,17Z)); Water

Reactions and transport:
1. NADH + Dihydroxyacetone phosphate + Hydrogen Ion => NAD + Glycerol 3-phosphate; catalysed by Glycerol-3-phosphate dehydrogenase [NAD(+)], cytoplasmic (GPD1)
2. Myristoleoyl-CoA + Glycerol 3-phosphate => Coenzyme A + LPA(14:1(9Z)/0:0); catalysed by Glycerol-3-phosphate acyltransferase 1, mitochondrial (GPAM)
3. Gondoyl-CoA + LPA(14:1(9Z)/0:0) => Coenzyme A + PA(14:1(9Z)/20:1(11Z)); catalysed by 1-acyl-sn-glycerol-3-phosphate acyltransferase alpha (AGPAT1)
4. Water + PA(14:1(9Z)/20:1(11Z)) => DG(14:1(9Z)/20:1(11Z)/0:0) + Phosphate; catalysed by Phosphatidate phosphatase LPIN1 (LPIN1)
5. DG(14:1(9Z)/20:1(11Z)/0:0) + Eicosatetraenoyl-CoA => Coenzyme A + TG(14:1(9Z)/20:1(11Z)/20:4(8Z,11Z,14Z,17Z)); catalysed by Diacylglycerol O-acyltransferase 1 (DGAT1)

Linked pathways:
Glycolysis via Dihydroxyacetone phosphate

References:
PMID 18238778, PMID 21873652, PMID 16214399, PMID 8944226, PMID 24549054, PMID 7772607, PMID 14702039, PMID 17974005

Pathway: De Novo Triacylglycerol Biosynthesis TG(14:1(9Z)/20:1(11Z)/20:4(8Z,11Z,14Z,17Z)) (SMP0020875, PW021750)